Steroid degradation in Rothia dentocariosa
Subsystem of 2047.689 (emmamglass/PATHGENN), a genome-scale metabolic model of Rothia dentocariosa. It holds 3 reactions and 3 genes.
The model file names no subsystems; reactions are grouped by the subsystem or pathway that their identifiers have in BiGG, VMH, KEGG or MetaCyc, so a group may be only a fragment of its pathway.
Identifiers like mle:ML1942 are KEGG genes, often of other species, which seem to stand in for this genome's matching genes.

reaction | equation | compartment | EC | gene rule | PMID
rxn16758_c: Cholesterol:Nad+ 3-Oxidoreductase | Cholesterol + NAD ⇌ Cholestenone + NADH + H+ | cytosol | 1.1.1.145, 5.3.3.1 | mle:ML1942 | -
rxn16701_c: Androsta-1,4-Diene-3,17-Dione,Nadh:Oxygen Oxidoreductase (9Alpha-Hydroxylating) | 1,4-Androstadiene-3,17-dione + NADH + O2 + H+ → 9alpha-Hydroxyandrosta-1,4-diene-3,17-dione + H2O + NAD | cytosol | 1.14.13.142 | mgi:Mflv_2468 | -
rxn16802_c: 5-androstene-3,17-dione delta5-delta4-isomerase | 5-Androstene-3,17-dione ⇌ Androstenedione | cytosol | 5.3.3.1 | bstl:BBJ41_27575 | -

Genes: mle:ML1942, mgi:Mflv_2468, bstl:BBJ41_27575